Carotenoid biosynthesis in Chlamydomonas reinhardtii
Subsystem of iCre1355_mixo (pramotec/GSMN_chlamy), a genome-scale metabolic model of Chlamydomonas reinhardtii. It holds 28 reactions and 21 genes.

1. lycopene cyclase (beta-carotene producing) (LCYB), EC 5.5.1.19
   gamma-Carotene <=> beta-Carotene  (thylakoid Lumen)
   Genes: Cre08.g358538.t1.1

2. beta-carotene hydroxylase (BCAROH)
   beta-Carotene + O2 + NADPH + H+ <=> beta-Cryptoxanthin + H2O + NADP+  (thylakoid Lumen)
   Genes: Cre17.g731700.t1.1 or Cre02.g112850.t1.1 or Cre04.g215050.t1.2

3. beta-Cryptoxanthin hydroxylase (BCRPTXANH)
   beta-Cryptoxanthin + O2 + NADPH + H+ <=> Zeaxanthin + H2O + NADP+  (thylakoid Lumen)
   Genes: Cre17.g731700.t1.1 or Cre02.g112850.t1.1 or Cre04.g215050.t1.2

4. antheraxanthin:ascorbate oxidoreductase (ANXANASCOR), EC 1.23.5.1
   Antheraxanthin + Ascorbate <=> Zeaxanthin + Dehydroascorbate + H2O  (thylakoid Lumen)
   Genes: Cre09.g388060.t1.1

5. violaxanthin:ascorbate oxidoreductase (VIOXANOR), EC 1.23.5.1
   Violaxanthin + Ascorbate <=> Antheraxanthin + Dehydroascorbate + H2O  (thylakoid Lumen)
   Genes: Cre09.g388060.t1.1

6. antheraxanthin,NADH:oxygen oxidoreductase (ANXANOR), EC 1.14.13.90
   Antheraxanthin + NADPH + H+ + O2 => Violaxanthin + NADP+ + H2O  (thylakoid Lumen)
   Genes: Cre02.g082550.t1.2

7. neoxanthin synthase (NEOXANS), EC 5.3.99.9
   Violaxanthin <=> Neoxanthin  (thylakoid Lumen)

8. zeaxanthin,NADH:oxygen oxidoreductase (ZAXANOR), EC 1.14.13.90
   Zeaxanthin + NADPH + H+ + O2 => Antheraxanthin + NADP+ + H2O  (thylakoid Lumen)
   Genes: Cre02.g082550.t1.2

9. beta-carotene ketolase (BCAROKT)
   beta-Carotene + Reduced ferredoxin + O2 <=> Echinenone + Oxidized ferredoxin + H2O + 2 H+  (thylakoid Lumen)
   Genes: Cre14.g626700.t1.2 and Cre04.g215000.t1.2

10. alpha-carotene hydroxylase (zeinoxanthin forming) (CHYA1), EC 1.14.99
   alpha-Carotene + O2 + NADPH + H+ => Zeinoxanthin + H2O + NADP+  (thylakoid Lumen)
   Genes: Cre17.g731700.t1.1 or Cre02.g112850.t1.1 or Cre04.g215050.t1.2

11. zeinoxanthin hydroxylase (ZHY), EC 1.14.99.45
   Zeinoxanthin + O2 + NADPH + H+ => Lutein + H2O + NADP+  (thylakoid Lumen)
   Genes: Cre01.g027550.t1.1 or Cre16.g678437.t1.1 or Cre02.g142266.t1.1 or Cre08.g373100.t1.1

12. lutein hydroxylase (LUTH)
   Lutein + O2 + NADPH + H+ <=> Loroxanthin + H2O + NADP+  (thylakoid Lumen)

13. alpha-carotene hydroxylase (alpha-cryptoxanthin forming) (CHYA2), EC 1.14.99
   alpha-Carotene + O2 + NADPH + H+ => alpha-Cryptoxanthin + H2O + NADP+  (thylakoid Lumen)
   Genes: Cre01.g027550.t1.1 or Cre16.g678437.t1.1 or Cre02.g142266.t1.1 or Cre08.g373100.t1.1

14. cryptoxanthin hydroxylase (CXHY), EC 1.14.99.45
   alpha-Cryptoxanthin + O2 + NADPH + H+ => Lutein + H2O + NADP+  (thylakoid Lumen)

15. phytoene synthase (PSY)
   2 Geranylgeranyl diphosphate => 2 Diphosphate + Phytoene + 2 H+  (chloroplast)
   Genes: Cre02.g095092.t1.1

16. phytoene desaturase (1) (PDS1)
   Phytoene + oxidized plastoquinone <=> Phytofluene + reduced plastoquinone  (chloroplast)
   Genes: Cre12.g509650.t1.2

17. phytoene desaturase (2) (PDS2)
   Phytofluene + oxidized plastoquinone <=> zeta-Carotene + reduced plastoquinone  (chloroplast)
   Genes: Cre12.g509650.t1.2

18. Neurosporene oxidoreductase (NOR)
   Neurosporene + reduced plastoquinone + O2 <=> Lycopene + oxidized plastoquinone + 2 H2O  (chloroplast)
   Genes: Cre07.g314150.t1.2

19. lycopene cyclase (delta-carotene producing) (LCYD), EC 5.5.1.18
   Lycopene <=> delta-Carotene  (chloroplast)
   Genes: Cre06.g267600.t1.2 or Cre06.g267600.t2.1

20. lycopene cyclase (alpha-carotene producing) (LCYA), EC 5.5.1.19
   delta-Carotene <=> alpha-Carotene  (chloroplast)
   Genes: Cre08.g358538.t1.1

21. lycopene cyclase (epsilon-carotene producing) (LCYE), EC 5.5.1.18
   delta-Carotene <=> epsilon-Carotene  (chloroplast)
   Genes: Cre06.g267600.t1.2 or Cre06.g267600.t2.1

22. lycopene cyclase (gamma-carotene producing) (LCYG), EC 5.5.1.19
   Lycopene <=> gamma-Carotene  (chloroplast)
   Genes: Cre08.g358538.t1.1

23. 7,9,7',9'-tetracis-lycopene cis-trans-isomerase (TCLYCI)
   7,9,7',9'-tetracis-Lycopene <=> Lycopene  (chloroplast)
   Genes: Cre16.g651923.t1.2 or Cre09.g407200.t1.2 or Cre16.g651900.t1.1

24. zeta-carotene desaturase (ZDS)
   zeta-Carotene + reduced plastoquinone + O2 <=> Neurosporene + oxidized plastoquinone + 2 H2O  (chloroplast)
   Genes: Cre07.g314150.t1.2

25. 15-cis-phytoene:plastoquinone oxidoreductase (PHYTOOR)
   Phytoene + oxidized plastoquinone => 15,9'-dicis-Phytofluene + reduced plastoquinone  (chloroplast)
   Genes: Cre12.g509650.t1.2

26. 15,9'-dicis-phytofluene:plastoquinone oxidoreductase (DCPHYTFLOR)
   15,9'-dicis-Phytofluene + oxidized plastoquinone => 9,15,9'-tricis-zeta-Carotene + reduced plastoquinone  (chloroplast)
   Genes: Cre12.g509650.t1.2

27. 9,15,9'-tricis-zeta-carotene cis-trans-isomerase (TCZCARI)
   9,15,9'-tricis-zeta-Carotene <=> 9,9'-dicis-zeta-Carotene  (chloroplast)
   Genes: Cre19.g750247.t1.1

28. 9,9'-dicis-zeta-carotene:quinone oxidoreductase (DCZCAROR)
   9,9'-dicis-zeta-Carotene + 2 oxidized plastoquinone => 7,9,7',9'-tetracis-Lycopene + 2 reduced plastoquinone  (chloroplast)
   Genes: Cre07.g314150.t1.2